Latilactobacillus_curvatus_ELA214060_testmultiplegenomes (TheMEMOLab/SalmonMicrobialGenomeAtlas_SMGA): Pentose phosphate pathway
Organism: Latilactobacillus curvatus
14 reactions and 12 genes.

1. Deoxyribokinase (DRBK), EC 2.7.1.15
   ATP + 2-deoxy-D-ribose => 2-deoxy-D-ribose 5-phosphate(2-) + ADP + H+  (cytosol)
   Genes: Latilactobacillus_curvatus_ELA214060__testmultiplegenomes.RAST.CDS.229

2. Glucose 6-Phosphate Dehydrogenase (G6PDH2r), EC 1.1.1.363, 1.1.1.49
   D-Glucose 6-phosphate + NADP+ <=> 6-phospho-D-glucono-1,5-lactone + H+ + NADPH  (cytosol)
   Genes: Latilactobacillus_curvatus_ELA214060__testmultiplegenomes.RAST.CDS.140

3. 6-Phosphogluconolactonase (PGL), EC 3.1.1.31
   6-phospho-D-glucono-1,5-lactone + H2O => 6-Phospho-D-gluconate + H+  (cytosol)
   Genes: Latilactobacillus_curvatus_ELA214060__testmultiplegenomes.RAST.CDS.1164

4. Phosphogluconate Dehydrogenase (GND), EC 1.1.1.351, 1.1.1.44
   6-Phospho-D-gluconate + NADP+ => CO2 + NADPH + D-ribulose 5-phosphate(2-)  (cytosol)
   Genes: (Latilactobacillus_curvatus_ELA214060__testmultiplegenomes.RAST.CDS.88 or Latilactobacillus_curvatus_ELA214060__testmultiplegenomes.RAST.CDS.632) or (Latilactobacillus_curvatus_ELA214060__testmultiplegenomes.RAST.CDS.88 or Latilactobacillus_curvatus_ELA214060__testmultiplegenomes.RAST.CDS.632)

5. Ribulose 5-Phosphate 3-Epimerase (RPE), EC 5.1.3.1
   D-ribulose 5-phosphate(2-) <=> D-xylulose 5-phosphate(2-)  (cytosol)
   Genes: Latilactobacillus_curvatus_ELA214060__testmultiplegenomes.RAST.CDS.934

6. D-Xylulose 5-phosphate D-glyceraldehyde-3-phosphate-lyase (XU5PG3PL)
   phosphate + D-xylulose 5-phosphate(2-) => Acetyl phosphate + Glyceraldehyde 3-phosphate + H2O  (cytosol)
   Genes: Latilactobacillus_curvatus_ELA214060__testmultiplegenomes.RAST.CDS.85

7. Transaldolase (TALA), EC 2.2.1.2
   Glyceraldehyde 3-phosphate + Sedoheptulose 7-phosphate <=> D-Erythrose 4-phosphate + D-Fructose 6-phosphate  (cytosol)

8. Sedoheptulose 1,7-bisphosphate D-glyceraldehyde-3-phosphate-lyase (FBA3), EC 4.1.2, 4.1.2.13
   Sedoheptulose 1,7-bisphosphate <=> Dihydroxyacetone phosphate + D-Erythrose 4-phosphate  (cytosol)
   Genes: Latilactobacillus_curvatus_ELA214060__testmultiplegenomes.RAST.CDS.264

9. Ribose-5-Phosphate Isomerase (RPI), EC 5.3.1.6
   alpha-D-Ribose 5-phosphate <=> D-ribulose 5-phosphate(2-)  (cytosol)
   Genes: Latilactobacillus_curvatus_ELA214060__testmultiplegenomes.RAST.CDS.108

10. phosphogluconate dehydrogenase, NAD-dependent (GND2)
   6-Phospho-D-gluconate + NAD+ => CO2 + NADH + D-ribulose 5-phosphate(2-)  (cytosol)
   Genes: Latilactobacillus_curvatus_ELA214060__testmultiplegenomes.RAST.CDS.632 or Latilactobacillus_curvatus_ELA214060__testmultiplegenomes.RAST.CDS.88

11. gluconokinase (GNK), EC 2.7.1.12
   ATP + D-gluconate => 6-Phospho-D-gluconate + ADP + H+  (cytosol)
   Genes: Latilactobacillus_curvatus_ELA214060__testmultiplegenomes.RAST.CDS.89

12. ATPSedoheptulose 7-phosphate 1-phosphotransferase (PFK_3), EC 2.7.1, 2.7.1.11
   ATP + Sedoheptulose 7-phosphate => ADP + H+ + Sedoheptulose 1,7-bisphosphate  (cytosol)
   Genes: Latilactobacillus_curvatus_ELA214060__testmultiplegenomes.RAST.CDS.539

13. Ribokinase (RBK), EC 2.7.1.15
   ATP + D-ribose => ADP + H+ + alpha-D-Ribose 5-phosphate  (cytosol)
   Genes: Latilactobacillus_curvatus_ELA214060__testmultiplegenomes.RAST.CDS.229

14. Phosphoribosylpyrophosphate Synthetase (PRPPS), EC 2.7.6.1
   ATP + alpha-D-Ribose 5-phosphate <=> AMP + H+ + 5-Phospho-alpha-D-ribose 1-diphosphate  (cytosol)
   Genes: Latilactobacillus_curvatus_ELA214060__testmultiplegenomes.RAST.CDS.398